One subsystem of KBase model GCF_000009065.1, a genome-scale metabolic model of Yersinia pestis CO92: 14 reactions and 22 genes.
The model file names no subsystems; reactions are grouped by the subsystem or pathway that their identifiers have in BiGG, VMH, KEGG or MetaCyc, so a group may be only a fragment of its pathway.

- H+ [extracellular space] + Nitrite [extracellular space] <-> H+ [cytosol] + Nitrite [cytosol]. nitrite transport in via proton symport, reversible, encoded by YPO_RS08805 [YPO1563].
- H2O [cytosol] + ATP [cytosol] + Cd2+ [cytosol] -> ADP [cytosol] + Phosphate [cytosol] + H+ [cytosol] + Cd2+ [extracellular space]. Cadmium-translocating P-type ATPase (EC 3.6.3.3, 3.6.3.46, 3.A.3.-.-), encoded by copA [YPO3086] and YPO_RS20180 [YPO3820].
- O2 + FMNH2 + Sulfoacetate -> H2O + Glyoxalate + FMN + H+ + Sulfite in the cytosol. FMNH2-dependent monooxygenase (sulfoacetate), encoded by ssuD [YPO3625].
- H2O [cytosol] + ATP [cytosol] + Fe2+ [extracellular space] -> ADP [cytosol] + Phosphate [cytosol] + H+ [cytosol] + Fe2+ [cytosol]. iron (II) transport via ABC system, encoded by feoB [YPO0132].
- H2O [cytosol] + ATP [cytosol] + Phosphate [extracellular space] <-> ADP [cytosol] + 2 Phosphate [cytosol] + H+ [cytosol]. phosphate-transporting ATPase (EC 3.6.3.27, 3.A.1.7.-, 7.3.2.1), encoded by pstB [YPO4114] and pstC [YPO4116] and YPO_RS15145 [YPO2835] and pstA [YPO4115] and pstA [YPO2834] and pstS [YPO4117] and pstB [YPO2833] and YPO_RS16945 [YPO3203].
- H2O [cytosol] + ATP [cytosol] + Zn2+ [extracellular space] -> ADP [cytosol] + Phosphate [cytosol] + Zn2+ [cytosol] + H+ [cytosol]. zinc transport via ABC system (EC 3.A.1.15.-, 7.2.2.s), encoded by znuC [YPO2060] and znuA [YPO2061] and znuB [YPO2059].
- H2O [cytosol] + ATP [cytosol] + K+ [extracellular space] -> ADP [cytosol] + Phosphate [cytosol] + H+ [cytosol] + K+ [cytosol]. K(+)-importing ATPase (EC 3.6.3.10, 3.6.3.12, 7.2.2.d), encoded by kdpB [YPO2691] or kdpA [YPO2692] or kdpC [YPO2690].
- O2 + Taurine + FMNH2 -> H2O + FMN + H+ + Sulfite + Aminoacetaldehyde in the cytosol. FMN-dependent monooxygenase (taurine) (EC 1.14.14.5), encoded by ssuD [YPO3625].
- H2O [cytosol] + ATP [cytosol] + Sulfate [extracellular space] -> ADP [cytosol] + Phosphate [cytosol] + Sulfate [cytosol] + H+ [cytosol]. sulfate-transporting ATPase (EC 3.6.3.25), encoded by cysZ [YPO2991] or (YPO_RS16065 [YPO3015] and cysW [YPO3013] and cysT [YPO3014] and cysA [YPO3012]).
- H2O [cytosol] + ATP [cytosol] + fe3 [extracellular space] -> ADP [cytosol] + Phosphate [cytosol] + H+ [cytosol] + fe3 [cytosol]. ATP phosphohydrolase (ferric-ion-transporting) (EC 3.6.3.30, 7.2.2.e), no gene assigned.
- H2O [cytosol] + ATP [cytosol] + Hg2+ [cytosol] -> ADP [cytosol] + Phosphate [cytosol] + H+ [cytosol] + Hg2+ [extracellular space]. Mercury (Hg+2) ABC transporter, encoded by copA [YPO3086] and YPO_RS20180 [YPO3820].
- O2 + FMNH2 + ethanesulfonate -> H2O + FMN + H+ + Acetaldehyde + Sulfite in the cytosol. FMNH2-dependent monooxygenase (ethanesulfonate), encoded by ssuD [YPO3625].
- H2O [cytosol] + ATP [cytosol] + H2S2O3 [extracellular space] -> ADP [cytosol] + Phosphate [cytosol] + H+ [cytosol] + H2S2O3 [cytosol]. thiosulfate transport via ABC system (EC 3.6.3.25, 7.3.2.d), encoded by YPO_RS16065 [YPO3015] or cysA [YPO3012].
- O2 + FMNH2 + Isethionate -> H2O + FMN + H+ + Sulfite + Glycolaldehyde in the cytosol. FMNH2-dependent monooxygenase (EC 1.14.14.5), encoded by ssuD [YPO3625].

Genes: YPO_RS08805, copA, YPO_RS20180, ssuD, feoB, pstB, pstC, YPO_RS15145, pstA, pstS, YPO_RS16945, znuC, znuA, znuB, kdpB, kdpA, kdpC, cysZ, YPO_RS16065, cysW, cysT, cysA

Subsystem: Inorganic Ion Transport and Metabolism